A KEGG organism pathway
Organism: Burkholderia mallei FMH 23344 (Prokaryotes > Bacteria > Betaproteobacteria > Burkholderia)
Derived from the reference map by orthology, which does not show that the pathway is active here.

## Interactions and regulation (reference wiring, genes placed by orthology)
* Key: -> activation, -| inhibition, => induced expression, =| repressed expression, --- binding, -+- dissociation, ..> indirect effect, -/- lost interaction, ... state change.
* iscS/DM51_4101 [iscS] -> DM51_4058 [TST]
* iscS/DM51_4101 [iscS] -> DM51_675 [tusA]
* moaD --- DM51_2804 [moeB]
* moaD -> DM51_1094 [MOCS2B]
* iscS/DM51_4101 [iscS] -> DM51_2804 [moeB]

## Genes
* iscS (DM51_1395): cysteine desulfurase IscS [K04487; EC 2.8.1.7]
* DM51_4101: beta-eliminating lyase family protein [K04487; EC 2.8.1.7]
* DM51_4058: rhodanese-like domain protein [K01011; EC 2.8.1.1, 2.8.1.2]
* DM51_675: sulfurtransferase TusA family protein [K04085; EC 2.8.1.-]
* trmU (DM51_2006): tRNA (5-methylaminomethyl-2-thiouridylate)-methyltransferase [K00566; EC 2.8.1.13]
* DM51_1094: moaE family protein [K03635; EC 2.8.1.12]
* moaA (DM51_308): molybdenum cofactor biosynthesis protein A [K03639; EC 4.1.99.22]
* moaD (DM51_1095): molybdopterin converting factor, subunit 1 [K03636]
* DM51_2804: thiF family protein [K21029; EC 2.7.7.80]
* moaC (DM51_81): molybdenum cofactor biosynthesis protein C [K03637; EC 4.6.1.17]
* DM51_185: molybdenum cofactor synthesis domain protein [K03831; EC 2.7.7.75]
* thiS (DM51_2359): thiamine biosynthesis protein ThiS [K03154]

Name of this pathway: Sulfur relay system - Burkholderia mallei FMH 23344
KEGG pathway bmaf04122
Class: Genetic Information Processing > Folding, sorting and degradation

Ubiquitin and ubiquitin-like proteins (Ubls) are signalling messengers that control many cellular functions, such as cell proliferation, apoptosis, and DNA repair. It is suggested that Ub-protein modification evolved from prokaryotic sulfurtransfer systems. Molybdenum cofactor (Moco) and thiamin are sulfur-containing cofactors whose biosynthesis includes a key sulfur transfer step that uses unique sulfur carrier proteins, MoaD and ThiS. Ubiquitin, MoaD, and ThiS are all structurally related proteins whose C-termini are activated through adenylation by homologous E1-like enzymes. s2T biosynthesis may share similar chemistry with Moco and thiamin synthesis. In Saccharomyces cerevisiae, Urm1 and Uba4 function as part of a ubl protein conjugation system, though they have sequence homology to bacterial sulfur-transfer enzymes and the ability to function in sulfur transfer.
